Propanoate metabolism in an organism or community that the file does not name
Subsystem of Oliveira2022 - GSM Model of the Xylella fastidiosa’s_iMS508 (dfasasfa/Xyllela-ecModel-from-GECKO), a genome-scale metabolic model of an organism or community that the file does not name. It holds 8 reactions and 8 genes.

- 3-Hydroxypropionyl-CoA <-> Propenoyl-CoA + H2O in the cytoplasm. 3-Hydroxypropionyl-CoA<=>Propenoyl-CoA+H2O (EC 4.2.1.116, 4.2.1.17), encoded by B9J09_RS09120. KEGG R03045.
- Propanoyl-CoA + NADP+ <-> NADPH + Propenoyl-CoA + H+ in the cytoplasm. Propanoyl-CoA+NADP+<=>Propenoyl-CoA+NADPH+H+ (EC 1.3.1.84), encoded by B9J09_RS01965. KEGG R00919.
- (2S,3R)-3-Hydroxybutane-1,2,3-tricarboxylate <-> (Z)-But-2-ene-1,2,3-tricarboxylate + H2O in the cytoplasm. (2S,3R)-3-Hydroxybutane-1,2,3-tricarboxylate<=>(Z)-But-2-ene-1,2,3-tricarboxylate+H2O (EC 4.2.1.99), encoded by B9J09_RS01305. KEGG R04425.
- Propanoate + ATP <-> Diphosphate + Propionyladenylate in the cytoplasm. ATP+Propanoate<=>Diphosphate+Propionyladenylate (EC 6.2.1.1, 6.2.1.17), encoded by B9J09_RS03670. KEGG R01354.
- CoA + Propionyladenylate -> Propanoyl-CoA + AMP in the cytoplasm. Propionyladenylate+CoA=>AMP+Propanoyl-CoA (EC 6.2.1.1, 6.2.1.17), encoded by B9J09_RS03670. KEGG R00926.
- ATP + HCO3- + H+ + Acetyl-CoA -> ADP + Orthophosphate + Malonyl-CoA in the cytoplasm. ATP+Acetyl-CoA+HCO3-+H+=>ADP+Orthophosphate+Malonyl-CoA (EC 6.4.1.2), encoded by B9J09_RS00210. KEGG R00742.
- (2S,3R)-3-Hydroxybutane-1,2,3-tricarboxylate <-> Succinate + Pyruvate in the cytoplasm. (2S,3R)-3-Hydroxybutane-1,2,3-tricarboxylate<=>Pyruvate+Succinate (EC 4.1.3.30), encoded by prpB [B9J09_RS08565]. KEGG R00409.
- Succinate + CoA + ATP <-> Succinyl-CoA + ADP + Orthophosphate in the cytoplasm. ATP+Succinate+CoA<=>ADP+Orthophosphate+Succinyl-CoA (EC 6.2.1.5), encoded by B9J09_RS10855 and sucD [B9J09_RS10860]. KEGG R00405.

Genes: B9J09_RS09120, B9J09_RS01305, B9J09_RS03670, B9J09_RS00210, prpB, B9J09_RS10855, sucD, B9J09_RS01965